4 hydroxyphenylacetate catabolism in Staphylococcus capitis subsp capitis AYP1020
Subsystem of EMBL GEMs Staphylococcus capitis subsp capitis AYP1020, a genome-scale metabolic model of Staphylococcus capitis subsp capitis AYP1020. It holds 7 reactions and 1 gene.
The model file names no subsystems; reactions are grouped by the subsystem or pathway that their identifiers have in BiGG, VMH, KEGG or MetaCyc, so a group may be only a fragment of its pathway.

reaction | equation | compartment | EC | gene rule | PMID
4 hydroxyphenylacetate 3 monooxygenase FADH2 | FADH2 + O2 + 4-Hydroxyphenylacetate → FAD + H2O + 3-4-Dihydroxyphenylacetate | cytosol | 1.14.14.9 | - | -
3 4 dihydroxyphenylacetate 2 3 dioxygenase | O2 + 3-4-Dihydroxyphenylacetate → H+ + 2-Hydroxy-5-carboxymethylmuconate-Semialdehyde | cytosol | 1.13.11.15 | - | -
4 carboxy 2 hydroxymuconate 6 semialdehyde dehydrogenase | H2O + NAD+ + 2-Hydroxy-5-carboxymethylmuconate-Semialdehyde → 2 H+ + NADH + 5-Carboxymethyl-2-hydroxymuconate | cytosol | 1.2.1.60 | - | -
5 carboxymethyl 2 hydroxymuconate delta isomerase | 5-Carboxymethyl-2-hydroxymuconate → 5-Carboxy-2-oxohept-3-enedioate | cytosol | 5.3.3.10 | - | -
5 carboxy 2 oxohept 3 enedioate decarboxylation | H+ + 5-Carboxy-2-oxohept-3-enedioate → CO2 + 2-Hydroxyhepta-2-4-dienedioate | cytosol | - | WP_002433262.1 | -
2hh24dd hydratase | H2O + 2-Hydroxyhepta-2-4-dienedioate → 4-Hydroxy-2-ketopimelate | cytosol | - | - | -
4h2kpi Lyase | 4-Hydroxy-2-ketopimelate → Pyruvate + Succinic semialdehyde | cytosol | 4.1.2.52 | - | -